Pentose and glucuronate interconversions in Akkermansia muciniphila ATCC BAA-835
Subsystem of Akkermansia (TobyL98/RP2_gutFBA), a genome-scale metabolic model of Akkermansia muciniphila ATCC BAA-835. It holds 3 reactions and 3 genes.

- D-ribulose 5-phosphate(2-) <=> D-Arabinose 5-phosphate in the cytosol. arabinose-5-phosphate isomerase (EC 5.3.1.13), encoded by 349741.23.peg.602.
- L-Ribulose 5-phosphate <=> L-Xylulose 5-phosphate in the cytosol. L-ribulose-5-phosphate 3-epimerase, encoded by 349741.23.peg.1959.
- H2O + 2 NAD+ + UDPglucose <=> 3 H+ + 2 NADH + UDP-D-glucuronate in the cytosol. UDPglucoseNAD+ oxidoreductase, encoded by 349741.23.peg.1695.

Genes: 349741.23.peg.602, 349741.23.peg.1959, 349741.23.peg.1695